Transport, Outer Membrane in an organism or community that the file does not name
Subsystem of P2_A1 (Mvgnu/glyclact), a genome-scale metabolic model of an organism or community that the file does not name. It holds 88 reactions and 34 genes.
The model file names no subsystems; reactions are grouped by the subsystem or pathway that their identifiers have in BiGG, VMH, KEGG or MetaCyc, so a group may be only a fragment of its pathway.

reaction | equation | compartment | EC | gene rule | PMID
14GLUCANtexi: 1,4-alpha-D-glucan transport via diffusion (extracellular to periplasm) irreversible | 1,4-alpha-D-glucan [extracellular space] => 1,4-alpha-D-glucan [periplasm] | several | 2.4.1.161 | JBDKMCIM_03188 | -
25DKGLCNtex: 2 5 diketo D gluconate transport via diffusion  extracellular to periplasm | 2,5-diketo-D-gluconate [extracellular space] <=> 2,5-diketo-D-gluconate [periplasm] | several | - | - | -
2DHGLCNtex: Ketogluconate transport via diffusion  extracellular to periplasm | 2-Dehydro-D-gluconate [extracellular space] <=> 2-Dehydro-D-gluconate [periplasm] | several | - | - | -
2OBUTtex: 2-oxobutanoate transport via diffusion (extracellular to periplasm) | 2-Oxobutanoate [extracellular space] <=> 2-Oxobutanoate [periplasm] | several | - | JBDKMCIM_00718 or JBDKMCIM_04445 | -
3MBtex: 3-methylbutanoic acid transport via diffusion (extracellular to periplasm) | 3-Methylbutanoic acid [extracellular space] <=> 3-Methylbutanoic acid [periplasm] | several | - | JBDKMCIM_00718 or JBDKMCIM_04445 | -
3_4DHBZt2: Protocatechuate outher membrane transport | 3,4-Dihydroxybenzoate [extracellular space] <=> 3,4-Dihydroxybenzoate [periplasm] | several | - | - | -
4ABZGLUtex: P-aminobenzoyl glutamate transport via diffusion (extracellular to periplasm) | 4-aminobenzoyl-glutamate [extracellular space] <=> 4-aminobenzoyl-glutamate [periplasm] | several | - | JBDKMCIM_00372 or JBDKMCIM_00663 or JBDKMCIM_01780 | -
4HBALDtex: 4-hydroxybenzaldehyde transport via diffusion (extracellular to periplasm) | 4-Hydroxybenzaldehyde [extracellular space] <=> 4-Hydroxybenzaldehyde [periplasm] | several | - | JBDKMCIM_00718 or JBDKMCIM_04445 | -
4HBZtex: 4-Hydroxybenzoate transport (extracellular) | 4-Hydroxybenzoate [extracellular space] <=> 4-Hydroxybenzoate [periplasm] | several | - | JBDKMCIM_00718 or JBDKMCIM_04445 | -
ACNAMtex: N-acetylneuraminate transport via diffusion (extracellular to periplasm) | N-Acetylneuraminate [extracellular space] <=> N-Acetylneuraminate [periplasm] | several | - | JBDKMCIM_00372 or JBDKMCIM_00490 or JBDKMCIM_04575 | -
ADNtex: Adenosine transport via diffusion (extracellular to periplasm) | Adenosine [extracellular space] <=> Adenosine [periplasm] | several | - | JBDKMCIM_00587 | -
AGtex: Copper  Ag  transport via diffusion  extracellular to periplasm | Silver [extracellular space] <=> Silver [periplasm] | several | - | - | -
AI2tex: Ai2 transport, outer membrane | (2R,4S)-2-methyl-2,3,3,4-tetrahydroxytetrahydrofuran [extracellular space] <=> (2R,4S)-2-methyl-2,3,3,4-tetrahydroxytetrahydrofuran [periplasm] | several | - | JBDKMCIM_00372 or JBDKMCIM_00663 or JBDKMCIM_01780 | -
ALAHIStex: L Alaninylhistidine transport via diffusion  extracellular to periplasm | L alaninylhistidine [extracellular space] <=> L alaninylhistidine [periplasm] | several | - | - | -
ALALEUtex: L Alaninylleucine transport via diffusion  extracellular to periplasm | L alaninylleucine [extracellular space] <=> L alaninylleucine [periplasm] | several | - | - | -
ALATHRtex: L Alaninylthreonine transport via diffusion  extracellular to periplasm | L alaninylthreonine [extracellular space] <=> L alaninylthreonine [periplasm] | several | - | - | -
ALATRPtex: L Alaninyltryptophan transport via diffusion  extracellular to periplasm | L alaninyltryptophan [extracellular space] <=> L alaninyltryptophan [periplasm] | several | - | - | -
APCtex: Ampicilin transport  extracellular | Ampicillin [extracellular space] <=> Ampicillin [periplasm] | several | - | - | -
ASO4tex: Arsenate transporter (extracellular to periplasm) | Arsenate [extracellular space] <=> Arsenate [periplasm] | several | - | JBDKMCIM_00718 or JBDKMCIM_04445 | -
BTOHtex: Butanol transport via diffusion (extracellular to periplasm) | Butanol [extracellular space] <=> Butanol [periplasm] | several | - | JBDKMCIM_00718 or JBDKMCIM_04445 | -
BZALCtex: Benzyl alcohol transport via diffusion (extraorganism to periplasm) | Benzyl alcohol [periplasm] <=> Benzyl alcohol [extracellular space] | several | - | JBDKMCIM_00718 or JBDKMCIM_04445 | -
BZALtex: Benzaldehyde transport via diffusion (Extra-organism to periplasm) | Benzaldehyde [periplasm] <=> Benzaldehyde [extracellular space] | several | - | JBDKMCIM_00718 or JBDKMCIM_04445 | -
BZtex: Benzoate transport via diffusion (extracellular to periplasm) | Benzoate [extracellular space] <=> Benzoate [periplasm] | several | - | JBDKMCIM_00718 or JBDKMCIM_04445 | -
CHOLS_ex: CHOLS LPAREN ex RPAREN | Choline sulfate [extracellular space] <=> Choline sulfate [periplasm] | several | - | - | -
CMtpp: Chloramphenicol transport via TolC system | Chloramphenicol [periplasm] + H+ [periplasm] => Chloramphenicol [extracellular space] + H+ [cytosol] | several | - | (JBDKMCIM_00522 and JBDKMCIM_00523 and JBDKMCIM_02161) or (JBDKMCIM_00522 and JBDKMCIM_01985 and JBDKMCIM_02161) or (JBDKMCIM_00846 and JBDKMCIM_00847 and JBDKMCIM_00848) or (JBDKMCIM_04189 and JBDKMCIM_04190 and JBDKMCIM_04191) | -
CREATtex: Creatine transport via diffusion  extracellular to periplasm | Creatine cytosol [extracellular space] <=> Creatine cytosol [periplasm] | several | - | - | -
CRO4tex: Cromate transport via diffusion (extracellular to periplasm) | Chromate [extracellular space] <=> Chromate [periplasm] | several | - | JBDKMCIM_00718 or JBDKMCIM_04445 | -
CU2tonex: Cupper transport via ton system  extracellular | Copper [extracellular space] + H+ [periplasm] => Copper [periplasm] + H+ [cytosol] | several | - | JBDKMCIM_01562 and JBDKMCIM_01563 | -
DADNtex: Deoxyadenosine transport via diffusion (extracellular to periplasm) | Deoxyadenosine [extracellular space] <=> Deoxyadenosine [periplasm] | several | - | JBDKMCIM_00587 | -
DCYTtex: Deoxycytidine transport via diffusion (extracellular to periplasm) | Deoxycytidine [extracellular space] <=> Deoxycytidine [periplasm] | several | - | JBDKMCIM_00587 | -
DDCAtexi: Fatty acid (dodecanoate) transport via facilitated irreversible diffusion (extracellular to periplasm) | Dodecanoate (n-C12:0) [extracellular space] => Dodecanoate (n-C12:0) [periplasm] | several | - | JBDKMCIM_04037 | -
DLYStex: D lysine transport via diffusion  extracellular to periplasm | D-Lysine [extracellular space] <=> D-Lysine [periplasm] | several | - | JBDKMCIM_01154 | -
DORNtex: D ornithine transport via diffusion  extracellular to periplasm | D-Ornithine [extracellular space] <=> D-Ornithine [periplasm] | several | - | - | -
DOXRBCNtpp: Doxorubicin transport via TolC system | Doxorubicin [periplasm] + H+ [periplasm] => Doxorubicin [extracellular space] + H+ [cytosol] | several | - | (JBDKMCIM_00522 and JBDKMCIM_00523 and JBDKMCIM_02161) or (JBDKMCIM_00522 and JBDKMCIM_01985 and JBDKMCIM_02161) | -
DURItex: Deoxyuridine transport via diffusion (extracellular to periplasm) | Deoxyuridine [extracellular space] <=> Deoxyuridine [periplasm] | several | - | JBDKMCIM_00587 | -
FADtex: FAD transport, outer membrane | FAD [periplasm] <=> FAD [extracellular space] | several | - | JBDKMCIM_00372 or JBDKMCIM_00663 or JBDKMCIM_01780 | -
FE3DCITtonex: Ferric-dicitrate transport via ton system (extracellular) | Fe(III)dicitrate [extracellular space] + H+ [periplasm] => Fe(III)dicitrate [periplasm] + H+ [cytosol] | several | - | (JBDKMCIM_02129 and JBDKMCIM_02130) or (JBDKMCIM_01562 and JBDKMCIM_01563 and JBDKMCIM_01805) or (JBDKMCIM_01562 and JBDKMCIM_01563 and JBDKMCIM_03586) or (JBDKMCIM_01750 and JBDKMCIM_02129 and JBDKMCIM_02130) | -
FE3DHBZStonex: Ferric 2,3-dihydroxybenzoylserine transport via ton system (extracellular) | Ferric 2,3-dihydroxybenzoylserine [extracellular space] + H+ [periplasm] => Ferric 2,3-dihydroxybenzoylserine [periplasm] + H+ [cytosol] | several | - | (JBDKMCIM_01562 and JBDKMCIM_01563) or (JBDKMCIM_02129 and JBDKMCIM_02130) or (JBDKMCIM_00327 and JBDKMCIM_02129 and JBDKMCIM_02130) or (JBDKMCIM_01750 and JBDKMCIM_02129 and JBDKMCIM_02130) or (JBDKMCIM_00327 and JBDKMCIM_01750 and JBDKMCIM_02129 and JBDKMCIM_02130) | -
FEENTERtonex: Fe-enterobactin transport via ton system (extracellular) | Fe-enterobactin [extracellular space] + H+ [periplasm] => Fe-enterobactin [periplasm] + H+ [cytosol] | several | - | (JBDKMCIM_01562 and JBDKMCIM_01563) or (JBDKMCIM_01431 and JBDKMCIM_02129 and JBDKMCIM_02130) or (JBDKMCIM_01431 and JBDKMCIM_01750 and JBDKMCIM_02129 and JBDKMCIM_02130) | -
FEOXAMtonex: Ferroxamine transport via ton system (extracellular) | Generic ferrioxamine-Fe-III [extracellular space] + H+ [periplasm] => Generic ferrioxamine-Fe-III [periplasm] + H+ [cytosol] | several | - | (JBDKMCIM_01562 and JBDKMCIM_01563) or (JBDKMCIM_01562 and JBDKMCIM_01563 and JBDKMCIM_02851) or (JBDKMCIM_02129 and JBDKMCIM_02130 and JBDKMCIM_02155) or (JBDKMCIM_02129 and JBDKMCIM_02130 and JBDKMCIM_02654) or (JBDKMCIM_02129 and JBDKMCIM_02130 and JBDKMCIM_02851) or (JBDKMCIM_01750 and JBDKMCIM_02129 and JBDKMCIM_02130 and JBDKMCIM_02155) or (JBDKMCIM_01750 and JBDKMCIM_02129 and JBDKMCIM_02130 and JBDKMCIM_02851) | -
FMNtex: FMN transport, outer membrane | FMN C17H19N4O9P [periplasm] <=> FMN C17H19N4O9P [extracellular space] | several | - | JBDKMCIM_00372 or JBDKMCIM_00663 or JBDKMCIM_01780 | -
FUSAtpp: Fusidic acid transport via TolC system | Fusidic acid [periplasm] + H+ [periplasm] => Fusidic acid [extracellular space] + H+ [cytosol] | several | - | (JBDKMCIM_00522 and JBDKMCIM_00523 and JBDKMCIM_02161) or (JBDKMCIM_00522 and JBDKMCIM_01985 and JBDKMCIM_02161) | -
GLYGLNtex: L Glycinylglutamine transport via diffusion  extracellular to periplasm | L glycinylglutamine [extracellular space] <=> L glycinylglutamine [periplasm] | several | - | - | -
GLYGLUtex: L Histidinylglycine transport via diffusion  extracellular to periplasm | L glycinylglutamate [extracellular space] <=> L glycinylglutamate [periplasm] | several | - | - | -
GLYGLYtex: L Glycinylglycine transport via diffusion  extracellular to periplasm | Glycylglycine [extracellular space] <=> Glycylglycine [periplasm] | several | - | - | -
GLYMETtex: L Glycinylmethionine transport via diffusion  extracellular to periplasm | L Glycinylmethionine [extracellular space] <=> L Glycinylmethionine [periplasm] | several | - | - | -
GLYPHEtex: L GlyPhe transport via diffusion  extracellular to periplasm | Glycylphenylalanine [extracellular space] <=> Glycylphenylalanine [periplasm] | several | - | - | -
GLYSERtex: L Glycinylserine transport via diffusion  extracellular to periplasm | L glycinylserine [extracellular space] <=> L glycinylserine [periplasm] | several | - | - | -
GUAtex: Guanine transport via diffusion (extracellular to periplasm) | Guanine [extracellular space] <=> Guanine [periplasm] | several | - | JBDKMCIM_00587 or JBDKMCIM_00718 or JBDKMCIM_04445 | -
HCO3tex: Bicarbonate transport via diffusion (extracellular to periplasm) | Bicarbonate [extracellular space] <=> Bicarbonate [periplasm] | several | - | - | -
HDCAtexi: Hexadecanoate transport via facilitated irreversible diffusion (extracellular to periplasm) | Hexadecanoate (n-C16:0) [extracellular space] => Hexadecanoate (n-C16:0) [periplasm] | several | - | JBDKMCIM_04037 | -
HDCEAtexi: Hexadecenoate transport via facilitated irreversible diffusion (extracellular to periplasm) | Hexadecenoate (n-C16:1) [extracellular space] => Hexadecenoate (n-C16:1) [periplasm] | several | - | JBDKMCIM_04037 | -
HISGLYtex: L Histidinylglycine transport via diffusion  extracellular to periplasm | L histidinylglycine [extracellular space] <=> L histidinylglycine [periplasm] | several | - | - | -
HISHIStex: L Histidinylhistidine transport via diffusion  extracellular to periplasm | L histidinylhistidine [extracellular space] <=> L histidinylhistidine [periplasm] | several | - | - | -
HPAtex: 4-hydroxyphenylacetate transport via diffusion (extracellular to periplasm) | 4-Hydroxyphenylacetate [extracellular space] <=> 4-Hydroxyphenylacetate [periplasm] | several | - | JBDKMCIM_00372 or JBDKMCIM_00663 or JBDKMCIM_01780 | -
IBTtex: Isobutyrate transport via diffusion (extracellular to periplasm) | Isobutyrate [extracellular space] <=> Isobutyrate [periplasm] | several | - | JBDKMCIM_00718 or JBDKMCIM_04445 | -
IND3ACtex: Indole 3 acetate transport  exterior | Indole 3 acetate [periplasm] <=> Indole 3 acetate [extracellular space] | several | - | - | -
INStex: Inosine transport via diffusion (extracellular to periplasm) | Inosine [extracellular space] <=> Inosine [periplasm] | several | - | JBDKMCIM_00587 | -
LCYSTtex: L-cysteate transport via ABC system  (extracellular to periplasm) | L-Cysteate [extracellular space] <=> L-Cysteate [periplasm] | several | - | JBDKMCIM_00718 or JBDKMCIM_04445 | -
LEULEUtex: Leucylleucine transport via diffusion  extracellular to periplasm | Leucylleucine [extracellular space] <=> Leucylleucine [periplasm] | several | - | - | -
MALTHXtexi: Maltohexaose transport via diffusion (extracellular to periplasm) irreversible | Maltohexaose [extracellular space] => Maltohexaose [periplasm] | several | - | JBDKMCIM_03188 | -
MALTPTtexi: MaltopentaoseMaltotriose transport via diffusion (extracellular to periplasm) irreversible | Maltopentaose [extracellular space] => Maltopentaose [periplasm] | several | - | JBDKMCIM_03188 | -
MALTTRtexi: Maltotriose transport via diffusion (extracellular to periplasm) irreversible | Maltotriose [extracellular space] => Maltotriose [periplasm] | several | - | JBDKMCIM_03188 | -
MALTTTRtexi: MaltotetraoseMaltotriose transport via diffusion (extracellular to periplasm) irreversible | Maltotetraose [extracellular space] => Maltotetraose [periplasm] | several | - | JBDKMCIM_03188 | -
MALTtexi: MaltoseMaltotriose transport via diffusion (extracellular to periplasm) irreversible | Maltose [extracellular space] => Maltose [periplasm] | several | - | JBDKMCIM_03188 | -
METGLCURtex: 1-O-methyl-Beta-D-glucuronate via diffusion (extracellular) | 1-O-methyl-Beta-D-glucuronate [extracellular space] <=> 1-O-methyl-Beta-D-glucuronate [periplasm] | several | - | JBDKMCIM_00372 or JBDKMCIM_00663 or JBDKMCIM_01780 | -
M_Xylt1: M xylene  outer membrane porin transport | M-Xylene [extracellular space] <=> M-Xylene [periplasm] | several | - | - | -
N2tex: Nitrogen exchange, diffusion (extra-organism to periplasm) | Nitrogen [extracellular space] <=> Nitrogen [periplasm] | several | - | JBDKMCIM_00718 or JBDKMCIM_04445 | -
OCDCAtexi: Octadecanoate transport via facilitated irreversible diffusion (extracellular to periplasm) | Octadecanoate (n-C18:0) [extracellular space] => Octadecanoate (n-C18:0) [periplasm] | several | - | JBDKMCIM_04037 | -
OCDCEAtexi: Octadecenoate (n-C18:1) transport via facilitated irreversible diffusion (extracellular to periplasm) | Octadecenoate (n-C18:1) [extracellular space] => Octadecenoate (n-C18:1) [periplasm] | several | - | JBDKMCIM_04037 | -
OXFOtex: Oxalate:Formate antiporter (extracellular to periplasm) | Oxalate [extracellular space] <=> Oxalate [periplasm] | several | - | JBDKMCIM_00718 or JBDKMCIM_04445 | -
PHEMEtonex: Heme ton dependend transport system  extracellular to periplasm | H+ [periplasm] + Protoheme [extracellular space] => H+ [cytosol] + Protoheme [periplasm] | several | - | JBDKMCIM_01562 and JBDKMCIM_01563 and JBDKMCIM_04724 | -
PTAtex: Pentanoate transport via diffusion (extracellular to periplasm) | Pentanoate [extracellular space] <=> Pentanoate [periplasm] | several | - | JBDKMCIM_00718 or JBDKMCIM_04445 | -
P_Xylt1: P xylene  outer membrane porin transport | P-methyltoluene [extracellular space] <=> P-methyltoluene [periplasm] | several | - | - | -
RHA121d6tex: R 3 Hydroxy acid transport diffusion C121d6  extracellular to periplasm | 3 Hydroxydodecanoic 6 en acid [periplasm] <=> 3 Hydroxydodecanoic 6 en acid [extracellular space] | several | - | - | -
RHA40tex: R 3 Hydroxy acid transport diffusion C40  extracellular to periplasm | (R)-3-Hydroxybutanoate [periplasm] <=> (R)-3-Hydroxybutanoate [extracellular space] | several | - | - | -
SALCHS4FEtonex: Salmochelin S4 Fe III transport via ton system extracellular | H+ [periplasm] + Salmochelin-S4-Fe-III [extracellular space] => H+ [cytosol] + Salmochelin-S4-Fe-III [periplasm] | several | - | (JBDKMCIM_02129 and JBDKMCIM_02130) or (JBDKMCIM_01750 and JBDKMCIM_02129 and JBDKMCIM_02130) or (JBDKMCIM_00327 and JBDKMCIM_01750 and JBDKMCIM_02129 and JBDKMCIM_02130) or (JBDKMCIM_01431 and JBDKMCIM_01750 and JBDKMCIM_02129 and JBDKMCIM_02130) | -
SHEMEtonex: Siroheme ton dependend transport system  extracellular to periplasm | H+ [periplasm] + Siroheme [extracellular space] => H+ [cytosol] + Siroheme [periplasm] | several | - | JBDKMCIM_01562 and JBDKMCIM_01563 and JBDKMCIM_04724 | -
TNTtex: Trinitrotoluene transport via diffusion  extracellular to periplasm  irreversible | 2 4 6 Trinitrotoluene [extracellular space] => 2 4 6 Trinitrotoluene [periplasm] | several | - | - | -
TOLtex: Toluene  outer membrane porin transport | Toluene [extracellular space] <=> Toluene [periplasm] | several | - | JBDKMCIM_00718 or JBDKMCIM_04445 | -
TTDCAtexi: Tetradecanoate transport via facilitated irreversible diffusion (extracellular to periplasm) | Tetradecanoate (n-C14:0) [extracellular space] => Tetradecanoate (n-C14:0) [periplasm] | several | - | JBDKMCIM_04037 | -
TTDCEAtexi: Tetradecenoate transport via facilitated irreversible diffusion (extracellular to periplasm) | Tetradecenoate (n-C14:1) [extracellular space] => Tetradecenoate (n-C14:1) [periplasm] | several | - | JBDKMCIM_04037 | -
TTRCYCtpp: Tetracycline transport via TolC system | H+ [periplasm] + Tetracycline [periplasm] => H+ [cytosol] + Tetracycline [extracellular space] | several | - | (JBDKMCIM_00522 and JBDKMCIM_00523 and JBDKMCIM_02161) or (JBDKMCIM_00522 and JBDKMCIM_01985 and JBDKMCIM_02161) or (JBDKMCIM_00846 and JBDKMCIM_00847 and JBDKMCIM_00848) or (JBDKMCIM_04189 and JBDKMCIM_04190 and JBDKMCIM_04191) | -
URItex: Uridine transport via diffusion (extracellular to periplasm) | Uridine [extracellular space] <=> Uridine [periplasm] | several | - | JBDKMCIM_00587 | -
VANLNtex: Vanillin transport via diffusion  extracellular to periplasm | Vanillin [extracellular space] <=> Vanillin [periplasm] | several | - | - | -
VANLTtex: Vanillate transport via diffusion  extracellular to periplasm | Vanillate [extracellular space] <=> Vanillate [periplasm] | several | - | - | -
NOVBCNtex: Novobiocin transport via diffusion (extracellular to periplasm) | Novobiocin [extracellular space] <=> Novobiocin [periplasm] | several | - | none (spontaneous) | -
NOVBCNtpp: Novobiocin transport via TolC system | H+ [periplasm] + Novobiocin [periplasm] => H+ [cytosol] + Novobiocin [extracellular space] | several | - | (JBDKMCIM_00522 and JBDKMCIM_00523 and JBDKMCIM_02161) or (JBDKMCIM_00522 and JBDKMCIM_01985 and JBDKMCIM_02161) | -

Genes: JBDKMCIM_03188, JBDKMCIM_00718, JBDKMCIM_04445, JBDKMCIM_00372, JBDKMCIM_00663, JBDKMCIM_01780, JBDKMCIM_00490, JBDKMCIM_04575, JBDKMCIM_00587, JBDKMCIM_00522, JBDKMCIM_00523, JBDKMCIM_02161, JBDKMCIM_01985, JBDKMCIM_00846, JBDKMCIM_00847, JBDKMCIM_00848, JBDKMCIM_04189, JBDKMCIM_04190, JBDKMCIM_04191, JBDKMCIM_01562, JBDKMCIM_01563, JBDKMCIM_04037, JBDKMCIM_01154, JBDKMCIM_02129, JBDKMCIM_02130, JBDKMCIM_01805, JBDKMCIM_03586, JBDKMCIM_01750, JBDKMCIM_00327, JBDKMCIM_01431, JBDKMCIM_02851, JBDKMCIM_02155, JBDKMCIM_02654, JBDKMCIM_04724